NT5045 (franciscozorrilla/melanie_screen_GEMs): Glutamate metabolism
Organism: an organism or community that the file does not name
4 reactions and 4 genes.
The model file names no subsystems; reactions are grouped by the subsystem or pathway that their identifiers have in BiGG, VMH, KEGG or MetaCyc, so a group may be only a fragment of its pathway.

reaction | equation | compartment | EC | gene rule | PMID
Glutamine synthetase | ATP + L-Glutamate + Ammonium → ADP + L-Glutamine + H+ + Phosphate | cytosol | 6.3.1.2 | NZ_NNSR01000039_1_39 | -
Glutamate synthase  NADH2 | 2-Oxoglutarate + L-Glutamine + H+ + NADH → 2 L-Glutamate + NAD+ | cytosol | 1.4.1.14 | NZ_NNSR01000039_1_37 | -
Glutamate dehydrogenase (NADP) | L-Glutamate + H2O + NADP+ ⇌ 2-Oxoglutarate + H+ + NADPH + Ammonium | cytosol | 1.4.1.4 | NZ_NNSR01000026_1_102 | -
Glutamate synthase (NADPH) | 2-Oxoglutarate + L-Glutamine + H+ + NADPH → 2 L-Glutamate + NADP+ | cytosol | 1.4.1.13 | NZ_NNSR01000039_1_38 or (NZ_NNSR01000039_1_37 and NZ_NNSR01000039_1_38) | -

Genes: NZ_NNSR01000039_1_39, NZ_NNSR01000026_1_102, NZ_NNSR01000039_1_37, NZ_NNSR01000039_1_38